Aminosugar metabolism in Klebsiella oxytoca KCTC 1686
Subsystem of AGORA2 Klebsiella oxytoca KCTC 1686, a genome-scale metabolic model of Klebsiella oxytoca KCTC 1686, version 2.01. It holds 19 reactions and 20 genes.
Reactions are grouped by the subsystem they have in other AGORA2 strains.

- N-acetyl-D-glucosamine ⇌ N-acetyl-D-mannosamine in the cytoplasm. N-Acetylglucosamine 2-Epimerase (EC 5.1.3.8), encoded by g.23273.CDS.3997.
- N-acetyl-D-mannosamine + ATP → N-acetyl-D-mannosamine 6-phosphate(2-) + ADP + proton in the cytoplasm. N-Acetyl-D-Mannosamine Kinase (EC 2.7.1.60), encoded by g.23273.CDS.5055 or g.23273.CDS.689.
- N-acetyl-D-mannosamine 6-phosphate(2-) ⇌ N-acetyl-D-glucosamine 6-phosphate(2-) in the cytoplasm. N-acetylmannosamine 6-phosphate epimerase (EC 5.1.3.9), encoded by g.23273.CDS.591.
- N-acetyl-D-glucosamine 6-phosphate(2-) ⇌ N-Acetyl-D-glucosamine 1-phosphate in the cytoplasm. Phosphoacetylglucosamine Mutase (EC 5.4.2.3), encoded by g.23273.CDS.2791.
- N-Acetyl-D-glucosamine 1-phosphate + proton + UTP → Diphosphate + UDP-N-acetyl-alpha-D-glucosamine(2-) in the cytoplasm. UDP-N-Acetylglucosamine Diphosphorylase (EC 2.7.7.23), encoded by 1006551.4.peg.1339.
- UDP-N-acetyl-alpha-D-glucosamine(2-) ⇌ UDP-N-acetyl-D-mannosamine in the cytoplasm. UDP-N-acetylglucosamine 2-epimerase (EC 5.1.3.14), encoded by g.23273.CDS.1119.
- Water + 2 Nicotinamide adenine dinucleotide + UDP-N-acetyl-D-mannosamine → 3 proton + 2 Nicotinamide adenine dinucleotide - reduced + UDP-N-acetyl-D-mannosaminouronate in the cytoplasm. UDP-N-acetyl-D-mannosamine oxidoreductase (EC 1.1.1.336), encoded by g.23273.CDS.1207.
- Water + UDP-N-acetyl-alpha-D-glucosamine(2-) ⇌ N-acetyl-D-mannosamine + proton + UDP in the cytoplasm. UDP-N-acetyl-D-glucosamine 2-epimerase (Hydrolysis) (EC 3.2.1.183, 5.1.3.14, 5.1.3.7), encoded by g.23273.CDS.1119.
- UDP-N-acetyl-alpha-D-glucosamine(2-) ⇌ UDP-N-acetyl-D-galactosamine(2-) in the cytoplasm. UDP-N-Acetylglucosamine 4-Epimerase (EC 5.1.3.7), encoded by g.23273.CDS.2391 or g.23273.CDS.2391.
- (R)-3-Hydroxytetradecanoyl-[acyl-carrier protein] + UDP-N-acetyl-alpha-D-glucosamine(2-) ⇌ acyl carrier protein + UDP-3-O-(3-hydroxytetradecanoyl)-N-acetylglucosamine in the cytoplasm. UDP-N-acetylglucosamine acyltransferase (EC 2.3.1.129), encoded by g.23273.CDS.2175.
- Phosphoenolpyruvate + UDP-N-acetyl-alpha-D-glucosamine(2-) ⇌ hydrogenphosphate + UDP-N-acetyl-3-O-(1-carboxyvinyl)-D-glucosamine in the cytoplasm. UDP-N-acetylglucosamine 1-carboxyvinyltransferase (EC 2.5.1.7), encoded by g.23273.CDS.219.
- N-acetyl-D-glucosamine 6-phosphate(2-) + Water → Acetate + D-Glucosamine 6-phosphate in the cytoplasm. N-Acetylglucosamine-6-Phosphate Deacetylase (EC 3.5.1.25), encoded by g.23273.CDS.2691.
- D-Glucosamine 6-phosphate + Water → D-Fructose 6-phosphate + Ammonium in the cytoplasm. Glucosamine-6-Phosphate Deaminase (EC 3.5.99.6), encoded by g.23273.CDS.2853.
- D-Fructose 6-phosphate + L-glutamine → D-Glucosamine 6-phosphate + L-glutamate in the cytoplasm. Glutamine-Fructose-6-Phosphate Transaminase (EC 2.6.1.16), encoded by 1006551.4.peg.1338.
- N-acetyl-D-glucosamine + ATP → N-acetyl-D-glucosamine 6-phosphate(2-) + ADP + proton in the cytoplasm. N-Acetylglucosamine Kinase (EC 2.7.1.59), no gene assigned.
- N-acetylneuraminate → N-acetyl-D-mannosamine + Pyruvate in the cytoplasm. N-Acetylneuraminate lyase (EC 4.1.3.3), encoded by g.23273.CDS.1197 or g.23273.CDS.868 or g.23273.CDS.1197 or g.23273.CDS.868.
- CDPglucose → CDP-4-dehydro-6-deoxy-D-glucose + Water in the cytoplasm. CDPglucose 4,6-hydro-lyase (EC 4.2.1.45), encoded by g.23273.CDS.2724 or g.23273.CDS.2217.
- ATP + D-Glucosamine → ADP + D-Glucosamine 6-phosphate + proton in the cytoplasm. Hexokinase (D-Glucosamine:ATP) (EC 2.7.1.1, 2.7.1.8), encoded by g.23273.CDS.5119.
- UDP-D-galactose(2-) → UDP-D-galacto-1,4-furanose in the cytoplasm. UDPgalactopyranose mutase (EC 5.4.99.9), encoded by g.23273.CDS.5397.